Sulfur metabolism in an organism or community that the file does not name
Subsystem of model (C-CoMP-STC/GEM-mit1002), a genome-scale metabolic model of an organism or community that the file does not name. It holds 3 reactions and 2 genes.
The model file names no subsystems; reactions are grouped by the subsystem or pathway that their identifiers have in BiGG, VMH, KEGG or MetaCyc, so a group may be only a fragment of its pathway.

reaction | equation | compartment | EC | gene rule | PMID
hydrogen-sulfide:NADP+ oxidoreductase | 3 H2O + 3 NADP + H2S <-> 3 NADPH + 3 H+ + Sulfite | cytosol | 1.8.2.2, 1.8.1.2 | GCF_001077695.1_assembly_NZ_JXRW01000045.1_12_CDS and GCF_001077695.1_assembly_NZ_JXRW01000045.1_13_CDS | -
L-homocysteine hydrogen-sulfide-lyase (deaminating; 2-oxobutanoate-forming) | 2-Oxobutyrate + H2S + NH3 + H+ -> Homocysteine + H2O | cytosol | 4.4.1.2 | - | -
AMP,sulfite:thioredoxin-disulfide oxidoreductase(adenosine-5'-phosphosulfate-forming) | APS + trdrd -> trdox + H+ + Sulfite + AMP | cytosol | 1.8.4.10 | - | -